Cardiolipin Biosynthesis CL(12:0/15:1(11Z)/20:0/25:1(11Z)) (PW007024)

Organism: Saccharomyces cerevisiae S288C
Source: YMDB

Proteins
Probable 1-acyl-sn-glycerol-3-phosphate acyltransferase (SLC1, YDL052C, P33333); Glycerol-3-phosphate O-acyltransferase 1 (GPT1, YBL011W, P32784); Glycerol-3-phosphate O-acyltransferase 2 (GPT2, YKR067W, P36148); Lysophospholipid acyltransferase (ALE1, YOR175C, Q08548); CDP-diacylglycerol--glycerol-3-phosphate 3-phosphatidyltransferase (PGS1, YCL004W, P25578); Phosphatidate cytidylyltransferase (CDS1, YBR029C, P38221); Cardiolipin synthase (CRD1, YDL142C, Q07560); Lipase 5 (TGL5, YOR081C, Q12043); Lipase 4 (TGL4, YKR089C, P36165); Phosphatidylglycerophosphatase GEP4, mitochondrial (GEP4, YHR100C, P38812); Taz1p (N1NWI7); Cld1p (N1P9W4); Mitochondrial distribution and morphology protein 35 (MDM35, YKL053C-A, O60200); Mitochondrial distribution and morphology protein 10 (MDM10, YAL010C, P18409); Maintenance of mitochondrial morphology protein 1 (MMM1, YLL006W, P41800); Mitochondrial distribution and morphology protein 34 (MDM34, YGL219C, P53083); Phosphatidate cytidylyltransferase, mitochondrial (TAM41, YGR046W, P53230); Protein UPS1, mitochondrial (UPS1, YLR193C, Q05776); Lysophosphatidic acid:oleoyl-CoA acyltransferase 1 (LOA1, YPR139C, Q06508); Mitochondrial distribution and morphology protein 12 (MDM12, YOL009C, Q92328)

Metabolites
Coenzyme A; Glycerol 3-phosphate; Pyrophosphate; LPA(16:0/0:0); Cytidine triphosphate; Palmityl-CoA; Dihydroxyacetone phosphate; Cytidine monophosphate; NADPH; NADP; hexadec-2-enoyl-CoA; palmitoyl-CoA; hydron; water; phosphate; PA(16:0/16:1(9Z)); CL(12:0/15:1(11Z)/20:0/25:1(11Z)); 1-MLCL(0:0/16:0/16:0/16:0); 2-MLCL(16:0/16:0/16:0/0:0); CDP-DG(12:0/15:1(11Z)); CDP-DG(20:0/25:1(11Z)); PA(12:0/15:1(11Z)); PGP(16:0/16:0); PG(16:0/16:0); Glycerone phosphate

Reactions of these enzymes among the pathway's metabolites
1. PA(12:0/15:1(11Z)) + Hydrogen Ion + Cytidine triphosphate => Pyrophosphate + CDP-DG(12:0/15:1(11Z)); enzyme: Phosphatidate cytidylyltransferase (CDS1), Phosphatidate cytidylyltransferase, mitochondrial (TAM41)
2. CDP-DG(12:0/15:1(11Z)) + Glycerol 3-phosphate => PGP(16:0/16:0) + Hydrogen Ion + Cytidine monophosphate; enzyme: CDP-diacylglycerol--glycerol-3-phosphate 3-phosphatidyltransferase (PGS1)
3. PGP(16:0/16:0) + water => phosphate + PG(16:0/16:0); enzyme: Phosphatidylglycerophosphatase GEP4, mitochondrial (GEP4)
4. PG(16:0/16:0) + CDP-DG(20:0/25:1(11Z)) => Cytidine monophosphate + Hydrogen Ion + CL(12:0/15:1(11Z)/20:0/25:1(11Z)); enzyme: Cardiolipin synthase (CRD1)
5. CL(12:0/15:1(11Z)/20:0/25:1(11Z)) => 1-MLCL(0:0/16:0/16:0/16:0); enzyme: Cld1p (N1P9W4)
6. 2-MLCL(16:0/16:0/16:0/0:0) => CL(12:0/15:1(11Z)/20:0/25:1(11Z)); enzyme: Taz1p (N1NWI7)